# Lysine degradation - Escherichia coli O44:H18 042 (EAEC)
KEGG pathway elo00310
Organism: Escherichia coli O44:H18 042 (EAEC) (Prokaryotes > Bacteria > Enterobacteria > Escherichia)
The steps and any description are KEGG's general ones. This genome's genes are matched to them by orthology.
Class: Metabolism > Amino acid metabolism

Lysine degradation, bacteria, L-lysine => succinate (module M00956, complete in this genome):
1) L-Lysine => Cadaverine. L-Lysine <=> Cadaverine + CO2 (R00462, EC 4.1.1.18). Catalysed by lysine decarboxylase: ldcC (EC042_0184), cadA (EC042_4497).
2) Cadaverine => 5-Aminopentanal. Cadaverine + 2-Oxoglutarate <=> 5-Aminopentanal + L-Glutamate (R12214, EC 2.6.1.82). Catalysed by putrescine aminotransferase: EC042_3366.
3) 5-Aminopentanal => 5-Aminopentanoate. 5-Aminopentanal + NAD+ + H2O <=> 5-Aminopentanoate + NADH + H+ (R12215, EC 1.2.1.19). Catalysed by aminobutyraldehyde dehydrogenase: ydcW (EC042_1572).
4) 5-Aminopentanoate <=> 5-Oxopentanoate. 5-Aminopentanoate + 2-Oxoglutarate <=> 5-Oxopentanoate + L-Glutamate (R02274, EC 2.6.1.48). Catalysed by 4-aminobutyrate aminotransferase / (S)-3-amino-2-methylpropionate transaminase / 5-aminovalerate transaminase: gabT (EC042_2859).
5) 5-Oxopentanoate <=> Glutarate. 5-Oxopentanoate + NAD+ + H2O <=> Glutarate + NADH + H+ (R02401, EC 1.2.1.20). Catalysed by succinate-semialdehyde dehydrogenase / glutarate-semialdehyde dehydrogenase: gabD (EC042_2858).
6) Glutarate + 2-Oxoglutarate => (S)-2-Hydroxyglutarate + Succinate. Glutarate + 2-Oxoglutarate + Oxygen <=> (S)-2-Hydroxyglutarate + Succinate + CO2 (R12216, EC 1.14.11.64). Catalysed by glutarate dioxygenase: csiD (EC042_2856).
7) (S)-2-Hydroxyglutarate => 2-Oxoglutarate. (S)-2-Hydroxyglutarate + Quinone <=> 2-Oxoglutarate + Hydroquinone (R12217, EC 1.1.5.13). Catalysed by (S)-2-hydroxyglutarate dehydrogenase: EC042_2857.

Lysine degradation, bacteria, L-lysine => glutarate => succinate/acetyl-CoA (module M00957, partly present):
1) L-Lysine => 5-Aminopentanamide. Reaction R00449. No gene is listed for this step.
2) 5-Aminopentanamide => 5-Aminopentanoate. Reaction R02273. No gene is listed for this step.
3) 5-Aminopentanoate <=> 5-Oxopentanoate. Reaction R02274 (gabT), as in step 4 of module M00956.
4) 5-Oxopentanoate <=> Glutarate. Reaction R02401 (gabD), as in step 5 of module M00956.
5) Glutarate + 2-Oxoglutarate => (S)-2-Hydroxyglutarate + Succinate. Reaction R12216 (csiD), as in step 6 of module M00956.
6) (S)-2-Hydroxyglutarate => 2-Oxoglutarate. Reaction R12217 (EC042_2857), as in step 7 of module M00956.
7) From the product of step 4: Glutarate => Glutaryl-CoA. Reaction R13035. No gene is listed for this step.
8) Glutaryl-CoA => Crotonoyl-CoA. Reaction R02488. No gene is listed for this step.
9) Crotonoyl-CoA => (S)-3-Hydroxybutanoyl-CoA. (S)-3-Hydroxybutanoyl-CoA <=> Crotonoyl-CoA + H2O (R03026, EC 4.2.1.17). Catalysed by 3-hydroxyacyl-CoA dehydrogenase / enoyl-CoA hydratase / 3-hydroxybutyryl-CoA epimerase: fadJ (EC042_2581); 3-hydroxyacyl-CoA dehydrogenase / enoyl-CoA hydratase / 3-hydroxybutyryl-CoA epimerase / enoyl-CoA isomerase: fadB (EC042_4224).
10) (S)-3-Hydroxybutanoyl-CoA <=> Acetoacetyl-CoA. (S)-3-Hydroxybutanoyl-CoA + NAD+ <=> Acetoacetyl-CoA + NADH + H+ (R01975, EC 1.1.1.35). Catalysed by 3-hydroxyacyl-CoA dehydrogenase / enoyl-CoA hydratase / 3-hydroxybutyryl-CoA epimerase: fadJ; 3-hydroxyacyl-CoA dehydrogenase / enoyl-CoA hydratase / 3-hydroxybutyryl-CoA epimerase / enoyl-CoA isomerase: fadB.
11) Acetoacetyl-CoA => Acetyl-CoA. 2 Acetyl-CoA <=> CoA + Acetoacetyl-CoA (R00238, EC 2.3.1.9). Catalysed by acetyl-CoA C-acetyltransferase: atoB (EC042_2465), EC042_3042.

Further reactions:
* L-Lysine <=> D-Lysine (R00460, EC 5.1.1.10). Catalysed by amino-acid racemase: EC042_3038.
* 2-Oxoadipate => (R)-2-Hydroxyglutarate. 2-Oxoadipate + Oxygen <=> (R)-2-Hydroxyglutarate + CO2 (R13011, EC 1.13.11.93). Catalysed by 2-oxoadipate dioxygenase/decarboxylase: EC042_1551.
* (R)-2-Hydroxyglutarate <=> 2-Oxoglutarate (R13036, EC 1.1.-.-). Catalysed by (R)-2-hydroxyglutarate dehydrogenase: EC042_1854.
* [Dihydrolipoyllysine-residue succinyltransferase] S-glutaryldihydrolipoyllysine => Glutaryl-CoA. Glutaryl-CoA + Enzyme N6-(dihydrolipoyl)lysine <=> CoA + [Dihydrolipoyllysine-residue succinyltransferase] S-glutaryldihydrolipoyllysine (R02571, EC 2.3.1.61). Catalysed by 2-oxoglutarate dehydrogenase E2 component (dihydrolipoamide succinyltransferase): sucB (EC042_0744).
* Enzyme N6-(dihydrolipoyl)lysine => Enzyme N6-(lipoyl)lysine. Enzyme N6-(dihydrolipoyl)lysine + NAD+ <=> Enzyme N6-(lipoyl)lysine + NADH + H+ (R07618, EC 1.8.1.4). Catalysed by dihydrolipoyl dehydrogenase: lpdA (EC042_0115).
* Acetoacetate + Butanoyl-CoA => Acetoacetyl-CoA. Butanoyl-CoA + Acetoacetate <=> Butanoic acid + Acetoacetyl-CoA (R01365, EC 2.8.3.9). Catalysed by acetate CoA/acetoacetate CoA-transferase alpha subunit: atoD (EC042_2462); acetate CoA/acetoacetate CoA-transferase beta subunit: atoA (EC042_2463).

Compounds on the reference map, across all species:
Acetyl-CoA; 2-Oxoglutarate; Glycine; Succinate; L-Lysine; Thiamin diphosphate; Butanoyl-CoA; Acetoacetate; 2-Oxoadipate; Acetoacetyl-CoA; L-Pipecolate; 5-Aminopentanoate; N6-(L-1,3-Dicarboxypropyl)-L-lysine; (S)-2,3,4,5-Tetrahydropyridine-2-carboxylate; Carnitine; Glutarate; Glutaryl-CoA; D-Lysine; Crotonoyl-CoA; L-2-Aminoadipate; 5-Aminopentanamide; (R)-2-Hydroxyglutarate; (3S)-3,6-Diaminohexanoate; (S)-3-Hydroxybutanoyl-CoA; 4-Trimethylammoniobutanal; 4-Trimethylammoniobutanoate; (3S,5S)-3,5-Diaminohexanoate; Procollagen 5-hydroxy-L-lysine; (3S)-3-Hydroxy-N6,N6,N6-trimethyl-L-lysine; Cadaverine; Protein lysine; N6-Acetyl-L-lysine; 5-Acetamidopentanoate; (S)-2-Hydroxyglutarate; 6-Amino-2-oxohexanoate; 5-Oxopentanoate; 5-Phosphooxy-L-lysine; (S)-5-Amino-3-oxohexanoic acid; N6,N6,N6-Trimethyl-L-lysine; D-Lysopine; L-2-Aminoadipate 6-semialdehyde; Delta1-Piperideine-2-carboxylate; 5-(D-Galactosyloxy)-L-lysine-procollagen; (2R,5S)-2,5-Diaminohexanoate; L-3-Aminobutyryl-CoA; Protein N6-methyl-L-lysine; Protein N6,N6-dimethyl-L-lysine; Protein N6,N6,N6-trimethyl-L-lysine; 6-Acetamido-2-oxohexanoate; 2-Amino-5-oxohexanoate; [Dihydrolipoyllysine-residue succinyltransferase] S-glutaryldihydrolipoyllysine; 5-Aminopentanal; Enzyme N6-(lipoyl)lysine; Enzyme N6-(dihydrolipoyl)lysine; L-Hydroxylysine; 4-Carboxy-1-hydroxybutyryl-ThPP

Modules complete in this genome:
* Lysine degradation, bacteria, L-lysine => succinate (M00956)

Related pathways:
* Citrate cycle (TCA cycle); Lysine biosynthesis; Biotin metabolism
